# DNA replication - Arthrobacter sp. FB24
KEGG pathway art03030
Organism: Arthrobacter sp. FB24 (Prokaryotes > Bacteria > Actinomycetota > Arthrobacter)
The steps and any description are KEGG's general ones. This genome's genes are matched to them by orthology.
Class: Genetic Information Processing > Replication and repair

A complex network of interacting proteins and enzymes is required for DNA replication. Generally, DNA replication follows a multistep enzymatic pathway. At the DNA replication fork, a DNA helicase (DnaB or MCM complex) precedes the DNA synthetic machinery and unwinds the duplex parental DNA in cooperation with the SSB or RPA. On the leading strand, replication occurs continuously in a 5 to 3 direction, whereas on the lagging strand, DNA replication occurs discontinuously by synthesis and joining of short Okazaki fragments. In prokaryotes, the leading strand replication apparatus consists of a DNA polymerase (pol III core), a sliding clamp (beta), and a clamp loader (gamma delta complex). The DNA primase (DnaG) is needed to form RNA primers. Normally, during replication of the lagging-strand DNA template, an RNA primer is removed either by an RNase H or by the 5 to 3 exonuclease activity of DNA pol I, and the DNA ligase joins the Okazaki fragments. In eukaryotes, three DNA polymerases (alpha, delta, and epsilon) have been identified. DNA primase forms a permanent complex with DNA polymerase alpha. PCNA and RFC function as a clamp and a clamp loader. FEN 1 and RNase H1 remove the RNA from the Okazaki fragments and DNA ligase I joins the DNA.

Genes
- Arth_2578: Exonuclease, RNase T and DNA polymerase III [K02342; EC 2.7.7.7]
- Arth_2759: DNA polymerase III, epsilon subunit [K02342; EC 2.7.7.7]
- Arth_3970: DNA polymerase III, epsilon subunit [K02342; EC 2.7.7.7]
- Arth_1581: DNA polymerase III, alpha subunit [K02337; EC 2.7.7.7]
- Arth_0555: DNA polymerase III, subunits gamma and tau [K02343; EC 2.7.7.7]
- Arth_0716: DNA polymerase III, delta prime subunit [K02341; EC 2.7.7.7]
- Arth_2243: DNA polymerase III, delta subunit [K02340; EC 2.7.7.7]
- Arth_0002: DNA polymerase III, beta subunit [K02338; EC 2.7.7.7]
- Arth_4110: primary replicative DNA helicase [K02314; EC 5.6.2.3]
- Arth_1338: DNA primase [K02316; EC 2.7.7.101]
- Arth_2420: single-strand binding protein [K03111]
- Arth_4119: single-strand binding protein [K03111]
- Arth_4232: single-strand binding protein [K03111]
- Arth_4401: single-strand binding protein [K03111]
- Arth_0781: RNase HI [K03469; EC 3.1.26.4]
- Arth_2476: Ribonuclease H [K03470; EC 3.1.26.4]
- Arth_2063: DNA polymerase I [K02335; EC 2.7.7.7]
- Arth_1298: DNA ligase, NAD-dependent [K01972; EC 6.5.1.2]
